AGORA2 Helicobacter pylori Hp H 36: Glycerophospholipid metabolism
Organism: Helicobacter pylori Hp H 36
148 reactions and 34 genes.
Reactions are grouped by the subsystem they have in other AGORA2 strains.

1. S-adenosylhomocysteine nucleosidase, EC 3.2.2.9
   S-Adenosyl-L-homocysteine + H2O => Adenine + S-Ribosyl-L-homocysteine  (cytoplasm)

2. 14-methyl-hexa-decanoyl-ACP[acyl-carrier-protein] transferase, EC 2.3.1.180
   14-methyl-hexa-decanoyl-ACP + CoA <=> acyl carrier protein + fa12coa,Anteiso-C17:0 CoA Anteisoheptadecanoyl-CoA  (cytoplasm)
   Genes: AYS58_RS01025 or WP_001198986.1

3. 2-methylbutanoyl-CoA[acyl-carrier-protein] transferase, EC 2.3.1.180
   2-methylbutanoyl-CoA(4-) + acyl carrier protein <=> 2-methylbutanoyl-ACP,2-methylbutyryl-ACP + CoA  (cytoplasm)
   Genes: WP_001198986.1 or AYS58_RS01025

4. 12-methyl-tetra-decanoyl-ACP[acyl-carrier-protein] transferase, EC 2.3.1.180
   12-methyl-tetra-decanoyl-ACP + CoA <=> acyl carrier protein + fa4coa,Anteiso-C15:0 CoA Anteisopentadecanoyl-CoA  (cytoplasm)
   Genes: AYS58_RS01025 or WP_001198986.1

5. 2-methylpropionyl-CoA[acyl-carrier-protein] transferase, EC 2.3.1.180
   acyl carrier protein + isobutyryl-CoA(4-) <=> 2-methylpropionyl-ACP,isobutyryl-ACP + CoA  (cytoplasm)
   Genes: AYS58_RS01025 or WP_001198986.1

6. 14-methyl-pentadecanoyl-ACP[acyl-carrier-protein] transferase, EC 2.3.1.180
   14-methyl-pentadecanoyl-ACP + CoA <=> acyl carrier protein + fa6coa,Iso-C16:0 CoA Isohexadecanoyl-CoA  (cytoplasm)
   Genes: WP_001198986.1 or AYS58_RS01025

7. 15-methyl-hexa-decanoyl-ACP[acyl-carrier-protein] transferase, EC 2.3.1.180
   15-methyl-hexa-decanoyl-ACP + CoA <=> acyl carrier protein + fa11coa, Iso-C17:0 CoA Isoheptadecanoyl-CoA  (cytoplasm)
   Genes: WP_001198986.1 or AYS58_RS01025

8. 13-methyl-tetra-decanoyl-ACP[acyl-carrier-protein] transferase, EC 2.3.1.180
   13-methyl-tetra-decanoyl-ACP + CoA <=> acyl carrier protein + fa3coa,Iso-C15:0 CoA Isopentadecanoyl-CoA  (cytoplasm)
   Genes: AYS58_RS01025 or WP_001198986.1

9. 12-methyl-tridecanoyl-ACP[acyl-carrier-protein] transferase, EC 2.3.1.180
   12-methyl-tridecanoyl-ACP + CoA <=> acyl carrier protein + fa1coa,Iso-C14:0 CoA Isotetradecanoyl-CoA  (cytoplasm)
   Genes: AYS58_RS01025 or WP_001198986.1

10. 3-methylbutanoyl-CoA[acyl-carrier-protein] transferase, EC 2.3.1.180
   acyl carrier protein + Isovaleryl-CoA <=> 3-methylbutanoyl-ACP,isovaleryl-ACP + CoA  (cytoplasm)
   Genes: WP_001198986.1 or AYS58_RS01025

11. Malonyl CoAacyl carrier protein S malonyltransferase
   acyl carrier protein + Malonyl-CoA => CoA + Malonyl-[acyl-carrier protein]  (cytoplasm)
   Genes: AYS58_RS01025 or WP_001198986.1

12. hexadecanoyl-ACP[acyl-carrier-protein] transferase, EC 2.3.1.180
   CoA + Palmitoyl-ACP (n-C16:0ACP) <=> acyl carrier protein + Palmitoyl-CoA (n-C16:0CoA)  (cytoplasm)
   Genes: WP_001198986.1 or AYS58_RS01025

13. stearyl-ACP[acyl-carrier-protein] transferase, EC 2.3.1.180
   CoA + Octadecanoyl-ACP (n-C18:0ACP) <=> acyl carrier protein + Stearoyl-CoA (n-C18:0CoA)  (cytoplasm)
   Genes: WP_001198986.1 or AYS58_RS01025

14. tetradecanoyl-ACP[acyl-carrier-protein] transferase, EC 2.3.1.180
   CoA + Myristoyl-ACP (n-C14:0ACP) <=> acyl carrier protein + Tetradecanoyl-CoA (n-C14:0CoA)  (cytoplasm)
   Genes: AYS58_RS01025 or WP_001198986.1

15. myristoyl-1-acylglycerol-3-phosphate O-acyltransferase, EC 2.3.1.51
   1-tetradecanoyl-sn-glycerol 3-phosphate + Tetradecanoyl-CoA (n-C14:0CoA) => CoA + 1,2-ditetradecanoyl-sn-glycerol 3-phosphate  (cytoplasm)
   Genes: WP_000841247.1 or AYS58_RS08020

16. CDP-diacylglycerol synthetase (n-C14:0), EC 2.7.7.41
   CTP + H+ + 1,2-ditetradecanoyl-sn-glycerol 3-phosphate => CDP-1,2-ditetradecanoylglycerol + Diphosphate  (cytoplasm)
   Genes: AYS58_RS00180 or AYS58_RS01635 or WP_000656947.1

17. CDP-Diacylglycerol pyrophostatase (n-C14:0), EC 3.6.1.26
   CDP-1,2-ditetradecanoylglycerol + H2O => CMP + 2 H+ + 1,2-ditetradecanoyl-sn-glycerol 3-phosphate  (cytoplasm)
   Genes: AYS58_RS05775

18. Phosphatidylglycerol synthase (n-C14:0), EC 2.7.8.5
   CDP-1,2-ditetradecanoylglycerol + Glycerol 3-phosphate => CMP + H+ + Phosphatidylglycerophosphate (ditetradecanoyl, n-C14:0)  (cytoplasm)
   Genes: AYS58_RS02705 or WP_000866190.1

19. phosphatidylglycerol phosphate phosphatase (n-C14:0), EC 3.1.3.27
   H2O + Phosphatidylglycerophosphate (ditetradecanoyl, n-C14:0) => Phosphatidylglycerol (ditetradecanoyl, n-C14:0) + phosphate  (cytoplasm)
   Genes: AYS58_RS05100 or WP_000357122.1

20. myristoyl-cardiolipin synthase, EC 2.7.8.-
   2 Phosphatidylglycerol (ditetradecanoyl, n-C14:0) <=> cardiolipin (tetratetradecanoyl, n-C14:0) + Glycerol  (cytoplasm)
   Genes: AYS58_RS01505

21. palmitoyl-cardiolipin synthase, EC 2.7.8.-
   2 Phosphatidylglycerol (dihexadecanoyl, n-C16:0) <=> cardiolipin (tetrahexadecanoyl, n-C16:0) + Glycerol  (cytoplasm)
   Genes: AYS58_RS01505

22. stearoyl-cardiolipin synthase, EC 2.7.8.-
   2 Phosphatidylglycerol (dioctadecanoyl, n-C18:0) <=> cardiolipin (tetraoctadecanoyl, n-C18:0) + Glycerol  (cytoplasm)
   Genes: AYS58_RS01505

23. anteisopentadecanoyl-cardiolipin synthase, EC 2.7.8.-
   2 Phosphatidylglycerol (12-methyl-tetradecanoyl, anteiso-C15) <=> cardiolipin (12-methyl-tetradecanoyl, anteiso-C15) + Glycerol  (cytoplasm)
   Genes: AYS58_RS01505

24. anteisoheptadecanoyl-cardiolipin synthase, EC 2.7.8.-
   2 Phosphatidylglycerol (14-methyl-hexadecanoyl, anteiso-C17) <=> cardiolipin (14-methyl-hexadecanoyl, anteiso-C17) + Glycerol  (cytoplasm)
   Genes: AYS58_RS01505

25. isotetradecanoyl-cardiolipin synthase, EC 2.7.8.-
   2 Phosphatidylglycerol (12-methyltridecanoyl, iso-C14) <=> cardiolipin (12-methyl-tridecanoyl, iso-C14) + Glycerol  (cytoplasm)
   Genes: AYS58_RS01505

26. isopentadecanoyl-cardiolipin synthase, EC 2.7.8.-
   2 Phosphatidylglycerol (13-methyltetradecanoyl, iso-C15) <=> cardiolipin (13-methyl-tetradecanoyl, iso-C15) + Glycerol  (cytoplasm)
   Genes: AYS58_RS01505

27. isohexadecanoyl-cardiolipin synthase, EC 2.7.8.-
   2 Phosphatidylglycerol (14-methylpentadecanoyl, iso-C16) <=> cardiolipin (14-methyl-pentadecanoyl, iso-C16) + Glycerol  (cytoplasm)
   Genes: AYS58_RS01505

28. isoheptadecanoyl-cardiolipin synthase, EC 2.7.8.-
   2 Phosphatidylglycerol (15-methyl-hexadecanoyl, iso-C17) <=> cardiolipin (15-methyl-hexadecanoyl, iso-C17) + Glycerol  (cytoplasm)
   Genes: AYS58_RS01505

29. Phosphatidylserine syntase (n-C14:0), EC 2.7.8.8
   CDP-1,2-ditetradecanoylglycerol + L-serine => CMP + H+ + phosphatidylserine (ditetradecanoyl, n-C14:0)  (cytoplasm)
   Genes: WP_001122223.1 or AYS58_RS02435

30. Phosphatidylserine decarboxylase (n-C14:0), EC 4.1.1.65
   H+ + phosphatidylserine (ditetradecanoyl, n-C14:0) => CO2 + phosphatidylethanolamine (ditetradecanoyl, n-C14:0)  (cytoplasm)
   Genes: WP_000226206.1

31. stearoyl-1-acylglycerol-3-phosphate O-acyltransferase, EC 2.3.1.51
   1-octadecanoyl-sn-glycerol 3-phosphate + Stearoyl-CoA (n-C18:0CoA) => CoA + 1,2-dioctadecanoyl-sn-glycerol 3-phosphate  (cytoplasm)
   Genes: WP_000841247.1 or AYS58_RS08020

32. CDP-diacylglycerol synthetase (n-C18:0), EC 2.7.7.41
   CTP + H+ + 1,2-dioctadecanoyl-sn-glycerol 3-phosphate => CDP-1,2-dioctadecanoylglycerol + Diphosphate  (cytoplasm)
   Genes: AYS58_RS00180 or AYS58_RS01635 or WP_000656947.1

33. CDP-Diacylglycerol pyrophostatase (n-C18:0), EC 3.6.1.26
   CDP-1,2-dioctadecanoylglycerol + H2O => CMP + 2 H+ + 1,2-dioctadecanoyl-sn-glycerol 3-phosphate  (cytoplasm)
   Genes: AYS58_RS05775

34. Phosphatidylglycerol synthase (n-C18:0), EC 2.7.8.5
   CDP-1,2-dioctadecanoylglycerol + Glycerol 3-phosphate => CMP + H+ + Phosphatidylglycerophosphate (dioctadecanoyl, n-C18:0)  (cytoplasm)
   Genes: AYS58_RS02705 or WP_000866190.1

35. phosphatidylglycerol phosphate phosphatase (n-C18:0), EC 3.1.3.27
   H2O + Phosphatidylglycerophosphate (dioctadecanoyl, n-C18:0) => Phosphatidylglycerol (dioctadecanoyl, n-C18:0) + phosphate  (cytoplasm)
   Genes: WP_000357122.1 or AYS58_RS05100

36. Phosphatidylserine syntase (n-C18:0), EC 2.7.8.8
   CDP-1,2-dioctadecanoylglycerol + L-serine => CMP + H+ + phosphatidylserine (dioctadecanoyl, n-C18:0)  (cytoplasm)
   Genes: WP_001122223.1 or AYS58_RS02435

37. Phosphatidylserine decarboxylase (n-C18:0), EC 4.1.1.65
   H+ + phosphatidylserine (dioctadecanoyl, n-C18:0) => CO2 + phosphatidylethanolamine (dioctadecanoyl, n-C18:0)  (cytoplasm)
   Genes: WP_000226206.1

38. palmitoyl-1-acylglycerol-3-phosphate O-acyltransferase, EC 2.3.1.51
   1-hexadecanoyl-sn-glycerol 3-phosphate + Palmitoyl-CoA (n-C16:0CoA) => CoA + 1,2-dihexadecanoyl-sn-glycerol 3-phosphate  (cytoplasm)
   Genes: AYS58_RS08020 or WP_000841247.1

39. CDP-diacylglycerol synthetase (n-C16:0), EC 2.7.7.41
   CTP + H+ + 1,2-dihexadecanoyl-sn-glycerol 3-phosphate => CDP-1,2-dihexadecanoylglycerol + Diphosphate  (cytoplasm)
   Genes: AYS58_RS01635 or AYS58_RS00180 or WP_000656947.1

40. CDP-Diacylglycerol pyrophostatase (n-C16:0), EC 3.6.1.26
   CDP-1,2-dihexadecanoylglycerol + H2O => CMP + 2 H+ + 1,2-dihexadecanoyl-sn-glycerol 3-phosphate  (cytoplasm)
   Genes: AYS58_RS05775

41. Phosphatidylglycerol synthase (n-C16:0), EC 2.7.8.5
   CDP-1,2-dihexadecanoylglycerol + Glycerol 3-phosphate => CMP + H+ + Phosphatidylglycerophosphate (dihexadecanoyl, n-C16:0)  (cytoplasm)
   Genes: WP_000866190.1 or AYS58_RS02705

42. phosphatidylglycerol phosphate phosphatase (n-C16:0), EC 3.1.3.27
   H2O + Phosphatidylglycerophosphate (dihexadecanoyl, n-C16:0) => Phosphatidylglycerol (dihexadecanoyl, n-C16:0) + phosphate  (cytoplasm)
   Genes: WP_000357122.1 or AYS58_RS05100

43. Phosphatidylserine syntase (n-C16:0), EC 2.7.8.8
   CDP-1,2-dihexadecanoylglycerol + L-serine => CMP + H+ + phosphatidylserine (dihexadecanoyl, n-C16:0)  (cytoplasm)
   Genes: WP_001122223.1 or AYS58_RS02435

44. Phosphatidylserine decarboxylase (n-C16:0), EC 4.1.1.65
   H+ + phosphatidylserine (dihexadecanoyl, n-C16:0) => CO2 + phosphatidylethanolamine (dihexadecanoyl, n-C16:0)  (cytoplasm)
   Genes: WP_000226206.1

45. isotetradecanoyl-1-acylglycerol-3-phosphate O-acyltransferase, EC 2.3.1.51
   1-isotetradecanoyl-sn-glycerol 3-phosphate (12-methyl-tridecanoyl, iso-C14) + fa1coa,Iso-C14:0 CoA Isotetradecanoyl-CoA => CoA + H+ + 1,2-diisotetradecanoyl-sn-glycerol 3-phosphate (12-methyl-tridecanoyl, iso-C14)  (cytoplasm)
   Genes: WP_000841247.1 or AYS58_RS08020

46. isotetradecanoyl-phosphatidate cytidylyltransferase, EC 2.7.7.41
   CTP + H+ + 1,2-diisotetradecanoyl-sn-glycerol 3-phosphate (12-methyl-tridecanoyl, iso-C14) => CDP-1,2-diisotetradecanoylglycerol (12-methyl-tridecanoyl, iso-C14) + Diphosphate  (cytoplasm)
   Genes: WP_000656947.1 or AYS58_RS01635 or AYS58_RS00180

47. isotetradecanoyl-CDPdiacylglycerolsn-glycerol-3-phosphate 3-phosphatidyltransferase, EC 2.7.8.5
   CDP-1,2-diisotetradecanoylglycerol (12-methyl-tridecanoyl, iso-C14) + Glycerol 3-phosphate => CMP + H+ + Phosphatidylglycerophosphate (12-methyltridecanoyl, iso-C14)  (cytoplasm)
   Genes: WP_000866190.1 or AYS58_RS02705

48. isotetradecanoyl-Phosphatidylglycerophosphate phosphohydrolase, EC 3.1.3.27
   H2O + Phosphatidylglycerophosphate (12-methyltridecanoyl, iso-C14) => Phosphatidylglycerol (12-methyltridecanoyl, iso-C14) + phosphate  (cytoplasm)
   Genes: AYS58_RS05100 or WP_000357122.1

49. isotetradecanoyl-CDPdiacylglycerol-serine O-phosphatidyltransferase, EC 2.7.8.8
   CDP-1,2-diisotetradecanoylglycerol (12-methyl-tridecanoyl, iso-C14) + L-serine => CMP + H+ + Phosphatidylserine (12-methyl-tridecanoyl, iso-C14)  (cytoplasm)
   Genes: WP_001122223.1 or AYS58_RS02435

50. isotetradecanoyl-phosphatidylserine decarboxylase, EC 4.1.1.65
   H+ + Phosphatidylserine (12-methyl-tridecanoyl, iso-C14) => CO2 + Phosphatidylethanolamine (12-methyl-tridecanoyl, iso-C14)  (cytoplasm)
   Genes: WP_000226206.1

51. isotetradecanoyl-glycerol-3-phosphate O-acyltransferase, EC 2.3.1.15
   Glycerol 3-phosphate + H+ + fa1coa,Iso-C14:0 CoA Isotetradecanoyl-CoA => 1-isotetradecanoyl-sn-glycerol 3-phosphate (12-methyl-tridecanoyl, iso-C14) + CoA  (cytoplasm)
   Genes: WP_001877123.1 or (AYS58_RS07705 and AYS58_RS01560)

52. isopentadecanoyl-1-acylglycerol-3-phosphate O-acyltransferase, EC 2.3.1.51
   1-isopentadecanoyl-sn-glycerol 3-phosphate (13-methyl-tetradecanoyl, iso-C15) + fa3coa,Iso-C15:0 CoA Isopentadecanoyl-CoA => CoA + H+ + 1,2-diisopentadecanoyl-sn-glycerol 3-phosphate (13-methyl-tetradecanoyl, iso-C15)  (cytoplasm)
   Genes: AYS58_RS08020 or WP_000841247.1

53. isopentadecanoyl-phosphatidate cytidylyltransferase, EC 2.7.7.41
   CTP + H+ + 1,2-diisopentadecanoyl-sn-glycerol 3-phosphate (13-methyl-tetradecanoyl, iso-C15) => CDP-1,2-diisopentadecanoylglycerol (13-methyl-tetradecanoyl, iso-C15) + Diphosphate  (cytoplasm)
   Genes: WP_000656947.1 or AYS58_RS00180 or AYS58_RS01635

54. isopentadecanoyl-CDPdiacylglycerolsn-glycerol-3-phosphate 3-phosphatidyltransferase, EC 2.7.8.5
   CDP-1,2-diisopentadecanoylglycerol (13-methyl-tetradecanoyl, iso-C15) + Glycerol 3-phosphate => CMP + H+ + Phosphatidylglycerophosphate (13-methyltetradecanoyl, iso-C15)  (cytoplasm)
   Genes: AYS58_RS02705 or WP_000866190.1

55. isopentadecanoyl-Phosphatidylglycerophosphate phosphohydrolase, EC 3.1.3.27
   H2O + Phosphatidylglycerophosphate (13-methyltetradecanoyl, iso-C15) => Phosphatidylglycerol (13-methyltetradecanoyl, iso-C15) + phosphate  (cytoplasm)
   Genes: AYS58_RS05100 or WP_000357122.1

56. isopentadecanoyl-CDPdiacylglycerol-serine O-phosphatidyltransferase, EC 2.7.8.8
   CDP-1,2-diisopentadecanoylglycerol (13-methyl-tetradecanoyl, iso-C15) + L-serine => CMP + H+ + Phosphatidylserine (13-methyl-tetradecanoyl, iso-C15)  (cytoplasm)
   Genes: WP_001122223.1 or AYS58_RS02435

57. isopentadecanoyl-phosphatidylserine decarboxylase, EC 4.1.1.65
   H+ + Phosphatidylserine (13-methyl-tetradecanoyl, iso-C15) => CO2 + Phosphatidylethanolamine (13-methyl-tetradecanoyl, iso-C15)  (cytoplasm)
   Genes: WP_000226206.1

58. isopentadecanoyl-glycerol-3-phosphate O-acyltransferase, EC 2.3.1.15
   Glycerol 3-phosphate + H+ + fa3coa,Iso-C15:0 CoA Isopentadecanoyl-CoA => 1-isopentadecanoyl-sn-glycerol 3-phosphate (13-methyl-tetradecanoyl, iso-C15) + CoA  (cytoplasm)
   Genes: WP_001877123.1 or (AYS58_RS01560 and AYS58_RS07705)

59. isoheptadecanoyl-1-acylglycerol-3-phosphate O-acyltransferase, EC 2.3.1.51
   1-isoheptadecanoyl-sn-glycerol 3-phosphate (15-methyl-hexadecanoyl, iso-C17) + fa11coa, Iso-C17:0 CoA Isoheptadecanoyl-CoA => CoA + 1,2-diisoheptadecanoyl-sn-glycerol 3-phosphate (15-methyl-hexadecanoyl, iso-C17)  (cytoplasm)
   Genes: AYS58_RS08020 or WP_000841247.1

60. isoheptadecanoyl-phosphatidate cytidylyltransferase, EC 2.7.7.41
   CTP + H+ + 1,2-diisoheptadecanoyl-sn-glycerol 3-phosphate (15-methyl-hexadecanoyl, iso-C17) => CDP-1,2-diisoheptadecanoylglycerol (15-methyl-hexadecanoyl, iso-C17) + Diphosphate  (cytoplasm)
   Genes: AYS58_RS00180 or AYS58_RS01635 or WP_000656947.1

61. isoheptadecanoyl-CDPdiacylglycerolsn-glycerol-3-phosphate 3-phosphatidyltransferase, EC 2.7.8.5
   CDP-1,2-diisoheptadecanoylglycerol (15-methyl-hexadecanoyl, iso-C17) + Glycerol 3-phosphate => CMP + H+ + Phosphatidylglycerophosphate (15-methyl-hexadecanoyl, iso-C17)  (cytoplasm)
   Genes: AYS58_RS02705 or WP_000866190.1

62. isoheptadecanoyl-Phosphatidylglycerophosphate phosphohydrolase, EC 3.1.3.27
   H2O + Phosphatidylglycerophosphate (15-methyl-hexadecanoyl, iso-C17) => Phosphatidylglycerol (15-methyl-hexadecanoyl, iso-C17) + phosphate  (cytoplasm)
   Genes: AYS58_RS05100 or WP_000357122.1

63. isoheptadecanoyl-CDPdiacylglycerol-serine O-phosphatidyltransferase, EC 2.7.8.8
   CDP-1,2-diisoheptadecanoylglycerol (15-methyl-hexadecanoyl, iso-C17) + L-serine => CMP + H+ + Phosphatidylserine (15-methyl-hexadecanoyl, iso-C17)  (cytoplasm)
   Genes: AYS58_RS02435 or WP_001122223.1

64. isoheptadecanoyl-phosphatidylserine decarboxylase, EC 4.1.1.65
   H+ + Phosphatidylserine (15-methyl-hexadecanoyl, iso-C17) => CO2 + Phosphatidylethanolamine (15-methyl-hexadecanoyl, iso-C17)  (cytoplasm)
   Genes: WP_000226206.1

65. isoheptadecanoyl-glycerol-3-phosphate O-acyltransferase, EC 2.3.1.15
   Glycerol 3-phosphate + fa11coa, Iso-C17:0 CoA Isoheptadecanoyl-CoA => 1-isoheptadecanoyl-sn-glycerol 3-phosphate (15-methyl-hexadecanoyl, iso-C17) + CoA  (cytoplasm)
   Genes: WP_001877123.1 or (AYS58_RS07705 and AYS58_RS01560)

66. isohexadecanoyl-1-acylglycerol-3-phosphate O-acyltransferase, EC 2.3.1.51
   1-isohexadecanoyl-sn-glycerol 3-phosphate (14-methyl-pentadecanoyl, iso-C16) + fa6coa,Iso-C16:0 CoA Isohexadecanoyl-CoA => CoA + H+ + 1,2-diisohexadecanoyl-sn-glycerol 3-phosphate (14-methyl-pentadecanoyl, iso-C16)  (cytoplasm)
   Genes: WP_000841247.1 or AYS58_RS08020

67. isohexadecanoyl-phosphatidate cytidylyltransferase, EC 2.7.7.41
   CTP + H+ + 1,2-diisohexadecanoyl-sn-glycerol 3-phosphate (14-methyl-pentadecanoyl, iso-C16) => CDP-1,2-diisohexadecanoylglycerol (14-methyl-pentadecanoyl, iso-C16) + Diphosphate  (cytoplasm)
   Genes: AYS58_RS01635 or AYS58_RS00180 or WP_000656947.1

68. isohexadecanoyl-CDPdiacylglycerolsn-glycerol-3-phosphate 3-phosphatidyltransferase, EC 2.7.8.5
   CDP-1,2-diisohexadecanoylglycerol (14-methyl-pentadecanoyl, iso-C16) + Glycerol 3-phosphate => CMP + H+ + Phosphatidylglycerophosphate (14-methylpentadecanoyl, iso-C16)  (cytoplasm)
   Genes: AYS58_RS02705 or WP_000866190.1

69. isohexadecanoyl-Phosphatidylglycerophosphate phosphohydrolase, EC 3.1.3.27
   H2O + Phosphatidylglycerophosphate (14-methylpentadecanoyl, iso-C16) => Phosphatidylglycerol (14-methylpentadecanoyl, iso-C16) + phosphate  (cytoplasm)
   Genes: AYS58_RS05100 or WP_000357122.1

70. isohexadecanoyl-CDPdiacylglycerol-serine O-phosphatidyltransferase, EC 2.7.8.8
   CDP-1,2-diisohexadecanoylglycerol (14-methyl-pentadecanoyl, iso-C16) + L-serine => CMP + H+ + Phosphatidylserine (14-methyl-pentadecanoyl, iso-C16)  (cytoplasm)
   Genes: AYS58_RS02435 or WP_001122223.1

71. isohexadecanoyl-phosphatidylserine decarboxylase, EC 4.1.1.65
   H+ + Phosphatidylserine (14-methyl-pentadecanoyl, iso-C16) => CO2 + Phosphatidylethanolamine (14-methyl-pentadecanoyl, iso-C16)  (cytoplasm)
   Genes: WP_000226206.1

72. isohexadecanoyl-glycerol-3-phosphate O-acyltransferase, EC 2.3.1.15
   Glycerol 3-phosphate + H+ + fa6coa,Iso-C16:0 CoA Isohexadecanoyl-CoA => 1-isohexadecanoyl-sn-glycerol 3-phosphate (14-methyl-pentadecanoyl, iso-C16) + CoA  (cytoplasm)
   Genes: WP_001877123.1 or (AYS58_RS07705 and AYS58_RS01560)

73. anteisopentadecanoyl-1-acylglycerol-3-phosphate O-acyltransferase, EC 2.3.1.51
   1-anteisopentadecanoyl-sn-glycerol 3-phosphate (12-methyl-tetradecanoyl, anteiso-C15) + fa4coa,Anteiso-C15:0 CoA Anteisopentadecanoyl-CoA => CoA + H+ + 1,2-dianteisopentadecanoyl-sn-glycerol 3-phosphate (12-methyl-tetradecanoyl, anteiso-C15)  (cytoplasm)
   Genes: WP_000841247.1 or AYS58_RS08020

74. anteisopentadecanoyl-phosphatidate cytidylyltransferase, EC 2.7.7.41
   CTP + H+ + 1,2-dianteisopentadecanoyl-sn-glycerol 3-phosphate (12-methyl-tetradecanoyl, anteiso-C15) => CDP-1,2-dianteisopentadecanoylglycerol (12-methyl-tetradecanoyl, anteiso-C15) + Diphosphate  (cytoplasm)
   Genes: WP_000656947.1 or AYS58_RS01635 or AYS58_RS00180

75. anteisopentadecanoyl-CDPdiacylglycerolsn-glycerol-3-phosphate 3-phosphatidyltransferase, EC 2.7.8.5
   CDP-1,2-dianteisopentadecanoylglycerol (12-methyl-tetradecanoyl, anteiso-C15) + Glycerol 3-phosphate => CMP + H+ + Phosphatidylglycerophosphate (12-methyl-tetradecanoyl, anteiso-C15)  (cytoplasm)
   Genes: AYS58_RS02705 or WP_000866190.1

76. anteisopentadecanoyl-Phosphatidylglycerophosphate phosphohydrolase, EC 3.1.3.27
   H2O + Phosphatidylglycerophosphate (12-methyl-tetradecanoyl, anteiso-C15) => Phosphatidylglycerol (12-methyl-tetradecanoyl, anteiso-C15) + phosphate  (cytoplasm)
   Genes: WP_000357122.1 or AYS58_RS05100

77. anteisopentadecanoyl-CDPdiacylglycerol-serine O-phosphatidyltransferase, EC 2.7.8.8
   CDP-1,2-dianteisopentadecanoylglycerol (12-methyl-tetradecanoyl, anteiso-C15) + L-serine => CMP + H+ + Phosphatidylserine (12-methyl-tetradecanoyl, anteiso-C15)  (cytoplasm)
   Genes: WP_001122223.1 or AYS58_RS02435

78. anteisopentadecanoyl-phosphatidylserine decarboxylase, EC 4.1.1.65
   H+ + Phosphatidylserine (12-methyl-tetradecanoyl, anteiso-C15) => CO2 + Phosphatidylethanolamine (12-methyl-tetradecanoyl, anteiso-C15)  (cytoplasm)
   Genes: WP_000226206.1

79. anteisopentadecanoyl-glycerol-3-phosphate O-acyltransferase, EC 2.3.1.15
   fa4coa,Anteiso-C15:0 CoA Anteisopentadecanoyl-CoA + Glycerol 3-phosphate + H+ => 1-anteisopentadecanoyl-sn-glycerol 3-phosphate (12-methyl-tetradecanoyl, anteiso-C15) + CoA  (cytoplasm)
   Genes: WP_001877123.1 or (AYS58_RS01560 and AYS58_RS07705)

80. anteisoheptadecanoyl-1-acylglycerol-3-phosphate O-acyltransferase, EC 2.3.1.51
   1-anteisoheptadecanoyl-sn-glycerol 3-phosphate (14-methyl-hexadecanoyl, anteiso-C17) + fa12coa,Anteiso-C17:0 CoA Anteisoheptadecanoyl-CoA => CoA + 1,2-dianteisoheptadecanoyl-sn-glycerol 3-phosphate (14-methyl-hexadecanoyl, anteiso-C17)  (cytoplasm)
   Genes: WP_000841247.1 or AYS58_RS08020

81. anteisoheptadecanoyl-phosphatidate cytidylyltransferase, EC 2.7.7.41
   CTP + H+ + 1,2-dianteisoheptadecanoyl-sn-glycerol 3-phosphate (14-methyl-hexadecanoyl, anteiso-C17) => CDP-1,2-dianteisoheptadecanoylglycerol (14-methyl-hexadecanoyl, anteiso-C17) + Diphosphate  (cytoplasm)
   Genes: WP_000656947.1 or AYS58_RS00180 or AYS58_RS01635

82. anteisoheptadecanoyl-CDPdiacylglycerolsn-glycerol-3-phosphate 3-phosphatidyltransferase, EC 2.7.8.5
   CDP-1,2-dianteisoheptadecanoylglycerol (14-methyl-hexadecanoyl, anteiso-C17) + Glycerol 3-phosphate => CMP + H+ + Phosphatidylglycerophosphate (14-methyl-hexadecanoyl, anteiso-C17)  (cytoplasm)
   Genes: WP_000866190.1 or AYS58_RS02705

83. anteisoheptadecanoyl-Phosphatidylglycerophosphate phosphohydrolase, EC 3.1.3.27
   H2O + Phosphatidylglycerophosphate (14-methyl-hexadecanoyl, anteiso-C17) => Phosphatidylglycerol (14-methyl-hexadecanoyl, anteiso-C17) + phosphate  (cytoplasm)
   Genes: AYS58_RS05100 or WP_000357122.1

84. anteisoheptadecanoyl-CDPdiacylglycerol-serine O-phosphatidyltransferase, EC 2.7.8.8
   CDP-1,2-dianteisoheptadecanoylglycerol (14-methyl-hexadecanoyl, anteiso-C17) + L-serine => CMP + H+ + Phosphatidylserine (14-methyl-hexadecanoyl, anteiso-C17)  (cytoplasm)
   Genes: AYS58_RS02435 or WP_001122223.1

85. anteisoheptadecanoyl-phosphatidylserine decarboxylase, EC 4.1.1.65
   H+ + Phosphatidylserine (14-methyl-hexadecanoyl, anteiso-C17) => CO2 + Phosphatidylethanolamine (14-methyl-hexadecanoyl, anteiso-C17)  (cytoplasm)
   Genes: WP_000226206.1

86. anteisoheptadecanoyl-glycerol-3-phosphate O-acyltransferase, EC 2.3.1.15
   fa12coa,Anteiso-C17:0 CoA Anteisoheptadecanoyl-CoA + Glycerol 3-phosphate => 1-anteisoheptadecanoyl-sn-glycerol 3-phosphate (14-methyl-hexadecanoyl, anteiso-C17) + CoA  (cytoplasm)
   Genes: WP_001877123.1 or (AYS58_RS01560 and AYS58_RS07705)

87. N-Acyl-L-amino-acid amidohydrolase
   N-Acyl-L-amino acid + H2O <=> R total + H+ + L-2-Amino acid  (cytoplasm)
   Genes: WP_000339218.1

88. 6-carboxyhexanoate-CoA ligase, EC 6.2.1.14
   ATP + CoA + Pimelate => AMP + Pimeloyl-CoA + Diphosphate  (cytoplasm)

89. Choline dehydrogenase (NADP)
   Choline + NADP+ <=> betaine aldehyde + H+ + NADPH  (cytoplasm)
   Genes: AYS58_RS02910 or AYS58_RS07870

90. diacylglycerol kinase (n-C12:0), EC 2.7.1.107
   1,2-Diacyl-sn-glycerol (didodecanoyl, n-C12:0) + ATP => ADP + H+ + 1,2-didodecanoyl-sn-glycerol 3-phosphate  (cytoplasm)
   Genes: AYS58_RS04500 or WP_001279225.1

91. CDP-diacylglycerol synthetase (n-C12:0), EC 2.7.7.41
   CTP + H+ + 1,2-didodecanoyl-sn-glycerol 3-phosphate => CDP-1,2-didodecanoylglycerol + Diphosphate  (cytoplasm)
   Genes: AYS58_RS01635 or AYS58_RS00180 or WP_000656947.1

92. CDP-Diacylglycerol pyrophostatase (n-C12:0), EC 3.6.1.26
   CDP-1,2-didodecanoylglycerol + H2O => CMP + 2 H+ + 1,2-didodecanoyl-sn-glycerol 3-phosphate  (cytoplasm)
   Genes: AYS58_RS05775

93. Phosphatidylglycerol synthase (n-C12:0), EC 2.7.8.5
   CDP-1,2-didodecanoylglycerol + Glycerol 3-phosphate => CMP + H+ + Phosphatidylglycerophosphate (didodecanoyl, n-C12:0)  (cytoplasm)
   Genes: AYS58_RS02705 or WP_000866190.1

94. phosphatidylglycerol phosphate phosphatase (n-C14:0), EC 3.1.3.27
   H2O + Phosphatidylglycerophosphate (didodecanoyl, n-C12:0) => Phosphatidylglycerol (didodecanoyl, n-C12:0) + phosphate  (cytoplasm)
   Genes: AYS58_RS05100 or WP_000357122.1

95. Phosphatidylserine syntase (n-C12:0), EC 2.7.8.8
   CDP-1,2-didodecanoylglycerol + L-serine => CMP + H+ + phosphatidylserine (didodecanoyl, n-C12:0)  (cytoplasm)
   Genes: AYS58_RS02435 or WP_001122223.1

96. Phosphatidylserine decarboxylase (n-C12:0), EC 4.1.1.65
   H+ + phosphatidylserine (didodecanoyl, n-C12:0) => CO2 + phosphatidylethanolamine (didodecanoyl, n-C12:0)  (cytoplasm)
   Genes: WP_000226206.1

97. diacylglycerol kinase (n-C14:0), EC 2.7.1.107
   1,2-Diacyl-sn-glycerol (ditetradecanoyl, n-C14:0) + ATP => ADP + H+ + 1,2-ditetradecanoyl-sn-glycerol 3-phosphate  (cytoplasm)
   Genes: WP_001279225.1 or AYS58_RS04500

98. diacylglycerol kinase (n-C14:1), EC 2.7.1.107
   1,2-Diacyl-sn-glycerol (ditetradec-7-enoyl, n-C14:1) + ATP => ADP + H+ + 1,2-ditetradec-7-enoyl-sn-glycerol 3-phosphate  (cytoplasm)
   Genes: WP_001279225.1 or AYS58_RS04500

99. CDP-diacylglycerol synthetase (n-C14:1), EC 2.7.7.41
   CTP + H+ + 1,2-ditetradec-7-enoyl-sn-glycerol 3-phosphate => CDP-1,2-ditetradec-7-enoylglycerol + Diphosphate  (cytoplasm)
   Genes: AYS58_RS01635 or AYS58_RS00180 or WP_000656947.1

100. CDP-Diacylglycerol pyrophostatase (n-C14:1), EC 3.6.1.26
   CDP-1,2-ditetradec-7-enoylglycerol + H2O => CMP + 2 H+ + 1,2-ditetradec-7-enoyl-sn-glycerol 3-phosphate  (cytoplasm)
   Genes: AYS58_RS05775

101. Phosphatidylglycerol synthase (n-C14:1), EC 2.7.8.5
   CDP-1,2-ditetradec-7-enoylglycerol + Glycerol 3-phosphate => CMP + H+ + Phosphatidylglycerophosphate (ditetradec-7-enoyl, n-C14:1)  (cytoplasm)
   Genes: AYS58_RS02705 or WP_000866190.1

102. phosphatidylglycerol phosphate phosphatase (n-C14:1), EC 3.1.3.27
   H2O + Phosphatidylglycerophosphate (ditetradec-7-enoyl, n-C14:1) => Phosphatidylglycerol (ditetradec-7-enoyl, n-C14:1) + phosphate  (cytoplasm)
   Genes: AYS58_RS05100 or WP_000357122.1

103. Phosphatidylserine syntase (n-C14:1), EC 2.7.8.8
   CDP-1,2-ditetradec-7-enoylglycerol + L-serine => CMP + H+ + phosphatidylserine (ditetradec-7-enoyl, n-C14:1)  (cytoplasm)
   Genes: AYS58_RS02435 or WP_001122223.1

104. Phosphatidylserine decarboxylase (n-C14:1), EC 4.1.1.65
   H+ + phosphatidylserine (ditetradec-7-enoyl, n-C14:1) => CO2 + phosphatidylethanolamine (ditetradec-7-enoyl, n-C14:1)  (cytoplasm)
   Genes: WP_000226206.1

105. diacylglycerol kinase (n-C16:0), EC 2.7.1.107
   1,2-Diacyl-sn-glycerol (dihexadecanoyl, n-C16:0) + ATP => ADP + H+ + 1,2-dihexadecanoyl-sn-glycerol 3-phosphate  (cytoplasm)
   Genes: AYS58_RS04500 or WP_001279225.1

106. diacylglycerol kinase (n-C16:1), EC 2.7.1.107
   1,2-Diacyl-sn-glycerol (dihexadec-9-enoyl, n-C16:1) + ATP => ADP + H+ + 1,2-dihexadec-9-enoyl-sn-glycerol 3-phosphate  (cytoplasm)
   Genes: AYS58_RS04500 or WP_001279225.1

107. CDP-diacylglycerol synthetase (n-C16:1), EC 2.7.7.41
   CTP + H+ + 1,2-dihexadec-9-enoyl-sn-glycerol 3-phosphate => CDP-1,2-dihexadec-9-enoylglycerol + Diphosphate  (cytoplasm)
   Genes: WP_000656947.1 or AYS58_RS01635 or AYS58_RS00180

108. CDP-Diacylglycerol pyrophostatase (n-C16:1), EC 3.6.1.26
   CDP-1,2-dihexadec-9-enoylglycerol + H2O => CMP + 2 H+ + 1,2-dihexadec-9-enoyl-sn-glycerol 3-phosphate  (cytoplasm)
   Genes: AYS58_RS05775

109. Phosphatidylglycerol synthase (n-C16:1), EC 2.7.8.5
   CDP-1,2-dihexadec-9-enoylglycerol + Glycerol 3-phosphate => CMP + H+ + Phosphatidylglycerophosphate (dihexadec-9-enoyl, n-C16:1)  (cytoplasm)
   Genes: AYS58_RS02705 or WP_000866190.1

110. phosphatidylglycerol phosphate phosphatase (n-C16:1), EC 3.1.3.27
   H2O + Phosphatidylglycerophosphate (dihexadec-9-enoyl, n-C16:1) => Phosphatidylglycerol (dihexadec-9-enoyl, n-C16:1) + phosphate  (cytoplasm)
   Genes: AYS58_RS05100 or WP_000357122.1

111. Phosphatidylserine syntase (n-C16:1), EC 2.7.8.8
   CDP-1,2-dihexadec-9-enoylglycerol + L-serine => CMP + H+ + phosphatidylserine (dihexadec-9-enoyl, n-C16:1)  (cytoplasm)
   Genes: WP_001122223.1 or AYS58_RS02435

112. Phosphatidylserine decarboxylase (n-C16:1), EC 4.1.1.65
   H+ + phosphatidylserine (dihexadec-9-enoyl, n-C16:1) => CO2 + phosphatidylethanolamine (dihexadec-9enoyl, n-C16:1)  (cytoplasm)
   Genes: WP_000226206.1

113. diacylglycerol kinase (n-C18:0), EC 2.7.1.107
   1,2-Diacyl-sn-glycerol (dioctadecanoyl, n-C18:0) + ATP => ADP + H+ + 1,2-dioctadecanoyl-sn-glycerol 3-phosphate  (cytoplasm)
   Genes: AYS58_RS04500 or WP_001279225.1

114. diacylglycerol kinase (n-C18:1), EC 2.7.1.107
   1,2-Diacyl-sn-glycerol (dioctadec-11-enoyl, n-C18:1) + ATP => ADP + H+ + 1,2-dioctadec-11-enoyl-sn-glycerol 3-phosphate  (cytoplasm)
   Genes: AYS58_RS04500 or WP_001279225.1

115. CDP-diacylglycerol synthetase (n-C18:1), EC 2.7.7.41
   CTP + H+ + 1,2-dioctadec-11-enoyl-sn-glycerol 3-phosphate => CDP-1,2-dioctadec-11-enoylglycerol + Diphosphate  (cytoplasm)
   Genes: AYS58_RS00180 or AYS58_RS01635 or WP_000656947.1

116. CDP-Diacylglycerol pyrophostatase (n-C18:1), EC 3.6.1.26
   CDP-1,2-dioctadec-11-enoylglycerol + H2O => CMP + 2 H+ + 1,2-dioctadec-11-enoyl-sn-glycerol 3-phosphate  (cytoplasm)
   Genes: AYS58_RS05775

117. Phosphatidylglycerol synthase (n-C18:1), EC 2.7.8.5
   CDP-1,2-dioctadec-11-enoylglycerol + Glycerol 3-phosphate => CMP + H+ + Phosphatidylglycerophosphate (dioctadec-11-enoyl, n-C18:1)  (cytoplasm)
   Genes: AYS58_RS02705 or WP_000866190.1

118. phosphatidylglycerol phosphate phosphatase (n-C18:1), EC 3.1.3.27
   H2O + Phosphatidylglycerophosphate (dioctadec-11-enoyl, n-C18:1) => Phosphatidylglycerol (dioctadec-11-enoyl, n-C18:1) + phosphate  (cytoplasm)
   Genes: WP_000357122.1 or AYS58_RS05100

119. Phosphatidylserine syntase (n-C18:1), EC 2.7.8.8
   CDP-1,2-dioctadec-11-enoylglycerol + L-serine => CMP + H+ + phosphatidylserine (dioctadec-11-enoyl, n-C18:1)  (cytoplasm)
   Genes: WP_001122223.1 or AYS58_RS02435

120. Phosphatidylserine decarboxylase (n-C18:1), EC 4.1.1.65
   H+ + phosphatidylserine (dioctadec-11-enoyl, n-C18:1) => CO2 + phosphatidylethanolamine (dioctadec-11-enoyl, n-C18:1)  (cytoplasm)
   Genes: WP_000226206.1

121. Ethanolamine-Phosphate Cytidylyltransferase, EC 2.7.7.14
   (2-Aminoethyl)phosphonate + CTP + H+ => CMP-2-aminoethylphosphonate + Diphosphate  (cytoplasm)
   Genes: AYS58_RS07185

122. glycerol-3-phosphate acyltransferase (C12:0), EC 2.3.1.15
   Dodecanoyl-ACP (n-C12:0ACP) + Glycerol 3-phosphate => 1-acyl-sn-glycerol 3-phosphate(2-) + acyl carrier protein  (cytoplasm)
   Genes: WP_001877123.1 or (AYS58_RS07705 and AYS58_RS01560)

123. 1-tetradecanoyl-sn-glycerol 3-phosphate O-acyltransferase (n-C12:0), EC 2.3.1.51
   1-acyl-sn-glycerol 3-phosphate(2-) + Dodecanoyl-ACP (n-C12:0ACP) => acyl carrier protein + 1,2-didodecanoyl-sn-glycerol 3-phosphate  (cytoplasm)
   Genes: AYS58_RS08020 or WP_000841247.1

124. glycerol-3-phosphate acyltransferase (C14:0), EC 2.3.1.15
   Glycerol 3-phosphate + Myristoyl-ACP (n-C14:0ACP) => 1-tetradecanoyl-sn-glycerol 3-phosphate + acyl carrier protein  (cytoplasm)
   Genes: WP_001877123.1 or (AYS58_RS01560 and AYS58_RS07705)

125. 1-tetradecanoyl-sn-glycerol 3-phosphate O-acyltransferase (n-C14:0), EC 2.3.1.51
   1-tetradecanoyl-sn-glycerol 3-phosphate + Myristoyl-ACP (n-C14:0ACP) => acyl carrier protein + 1,2-ditetradecanoyl-sn-glycerol 3-phosphate  (cytoplasm)
   Genes: AYS58_RS08020 or WP_000841247.1

126. glycerol-3-phosphate acyltransferase (C14:1), EC 2.3.1.15
   Glycerol 3-phosphate + cis-tetradec-7-enoyl-[acyl-carrier protein] (n-C14:1) => 1-tetradec-7-enoyl-sn-glycerol 3-phosphate + acyl carrier protein  (cytoplasm)
   Genes: WP_001877123.1 or (AYS58_RS07705 and AYS58_RS01560)

127. 1-tetradec-7-enoyl-sn-glycerol 3-phosphate O-acyltransferase (n-C14:1), EC 2.3.1.51
   1-tetradec-7-enoyl-sn-glycerol 3-phosphate + cis-tetradec-7-enoyl-[acyl-carrier protein] (n-C14:1) => acyl carrier protein + 1,2-ditetradec-7-enoyl-sn-glycerol 3-phosphate  (cytoplasm)
   Genes: AYS58_RS08020 or WP_000841247.1

128. glycerol-3-phosphate acyltransferase (C16:0), EC 2.3.1.15
   Glycerol 3-phosphate + Palmitoyl-ACP (n-C16:0ACP) => 1-hexadecanoyl-sn-glycerol 3-phosphate + acyl carrier protein  (cytoplasm)
   Genes: WP_001877123.1 or (AYS58_RS07705 and AYS58_RS01560)

129. 1-hexadecanoyl-sn-glycerol 3-phosphate O-acyltransferase (n-C16:0), EC 2.3.1.51
   1-hexadecanoyl-sn-glycerol 3-phosphate + Palmitoyl-ACP (n-C16:0ACP) => acyl carrier protein + 1,2-dihexadecanoyl-sn-glycerol 3-phosphate  (cytoplasm)
   Genes: AYS58_RS08020 or WP_000841247.1

130. glycerol-3-phosphate acyltransferase (C16:1), EC 2.3.1.15
   Glycerol 3-phosphate + cis-hexadec-9-enoyl-[acyl-carrier protein] (n-C16:1) => 1-hexadec-9-enoyl-sn-glycerol 3-phosphate + acyl carrier protein  (cytoplasm)
   Genes: WP_001877123.1 or (AYS58_RS01560 and AYS58_RS07705)

131. 1-hexadec-7-enoyl-sn-glycerol 3-phosphate O-acyltransferase (n-C16:1), EC 2.3.1.51
   1-hexadec-9-enoyl-sn-glycerol 3-phosphate + cis-hexadec-9-enoyl-[acyl-carrier protein] (n-C16:1) => acyl carrier protein + 1,2-dihexadec-9-enoyl-sn-glycerol 3-phosphate  (cytoplasm)
   Genes: WP_000841247.1 or AYS58_RS08020

132. glycerol-3-phosphate acyltransferase (C18:0), EC 2.3.1.15
   Glycerol 3-phosphate + Octadecanoyl-ACP (n-C18:0ACP) => 1-octadecanoyl-sn-glycerol 3-phosphate + acyl carrier protein  (cytoplasm)
   Genes: WP_001877123.1 or (AYS58_RS01560 and AYS58_RS07705)

133. 1-octadecanoyl-sn-glycerol 3-phosphate O-acyltransferase (n-C18:0), EC 2.3.1.51
   1-octadecanoyl-sn-glycerol 3-phosphate + Octadecanoyl-ACP (n-C18:0ACP) => acyl carrier protein + 1,2-dioctadecanoyl-sn-glycerol 3-phosphate  (cytoplasm)
   Genes: AYS58_RS08020 or WP_000841247.1

134. glycerol-3-phosphate acyltransferase (C18:1), EC 2.3.1.15
   Glycerol 3-phosphate + cis-octadec-11-enoyl-[acyl-carrier protein] (n-C18:1) => 1-octadec-11-enoyl-sn-glycerol 3-phosphate + acyl carrier protein  (cytoplasm)
   Genes: WP_001877123.1 or (AYS58_RS07705 and AYS58_RS01560)

135. 1-octadec-7-enoyl-sn-glycerol 3-phosphate O-acyltransferase (n-C18:1), EC 2.3.1.51
   1-octadec-11-enoyl-sn-glycerol 3-phosphate + cis-octadec-11-enoyl-[acyl-carrier protein] (n-C18:1) => acyl carrier protein + 1,2-dioctadec-11-enoyl-sn-glycerol 3-phosphate  (cytoplasm)
   Genes: AYS58_RS08020 or WP_000841247.1

136. Glycerol-3-Phosphate Dehydrogenase (NAD), EC 1.1.1.94
   Glycerol 3-phosphate + NAD+ <=> Dihydroxyacetone phosphate + H+ + NADH  (cytoplasm)
   Genes: AYS58_RS04685 or AYS58_RS04685

137. glycerol-3-phosphate dehydrogenase (NADP), EC 1.1.1.94
   Glycerol 3-phosphate + NADP+ => Dihydroxyacetone phosphate + H+ + NADPH  (cytoplasm)
   Genes: AYS58_RS04685 or AYS58_RS04685

138. Phosphatidylcholine:Sterol O-Acyltransferase, EC 2.3.1.43
   cholesterol + Phosphatidylcholine => lysophosphatidylcholine + cholesterol ester  (cytoplasm)
   Genes: WP_000491881.1 or AYS58_RS04010

139. Lysolecithin 2,3-acylmutase
   2-Acyl-Sn-Glycero-3-Phosphocholine <=> lysophosphatidylcholine  (cytoplasm)
   Genes: AYS58_RS06870 or WP_000688389.1 or AYS58_RS00955

140. anteisoheptadecanoyl-Diacylglycerol kinase, EC 2.7.1.107
   1,2-Dianteisoheptadecanoyl-sn-glycerol + ATP => ADP + H+ + 1,2-dianteisoheptadecanoyl-sn-glycerol 3-phosphate (14-methyl-hexadecanoyl, anteiso-C17)  (cytoplasm)
   Genes: AYS58_RS04500 or WP_001279225.1

141. anteisopentadecanoyl-Diacylglycerol kinase, EC 2.7.1.107
   1,2-Dianteisopentadecanoyl-sn-glycerol + ATP => ADP + H+ + 1,2-dianteisopentadecanoyl-sn-glycerol 3-phosphate (12-methyl-tetradecanoyl, anteiso-C15)  (cytoplasm)
   Genes: AYS58_RS04500 or WP_001279225.1

142. isoheptadecanoyl-Diacylglycerol kinase, EC 2.7.1.107
   1,2-Diisoheptadecanoyl-sn-glycerol + ATP => ADP + H+ + 1,2-diisoheptadecanoyl-sn-glycerol 3-phosphate (15-methyl-hexadecanoyl, iso-C17)  (cytoplasm)
   Genes: WP_001279225.1 or AYS58_RS04500

143. isohexadecanoyl-Diacylglycerol kinase, EC 2.7.1.107
   1,2-Diisohexadecanoyl-sn-glycerol + ATP => ADP + H+ + 1,2-diisohexadecanoyl-sn-glycerol 3-phosphate (14-methyl-pentadecanoyl, iso-C16)  (cytoplasm)
   Genes: WP_001279225.1 or AYS58_RS04500

144. isopentadecanoyl-Diacylglycerol kinase, EC 2.7.1.107
   1,2-Diisopentadecanoyl-sn-glycerol + ATP => ADP + H+ + 1,2-diisopentadecanoyl-sn-glycerol 3-phosphate (13-methyl-tetradecanoyl, iso-C15)  (cytoplasm)
   Genes: WP_001279225.1 or AYS58_RS04500

145. isotetradecanoyl-Diacylglycerol kinase, EC 2.7.1.107
   1,2-Diisotetradecanoyl-sn-glycerol + ATP => ADP + H+ + 1,2-diisotetradecanoyl-sn-glycerol 3-phosphate (12-methyl-tridecanoyl, iso-C14)  (cytoplasm)
   Genes: WP_001279225.1 or AYS58_RS04500

146. CTP:N-methylethanolamine-phosphate cytidylyltransferase
   N-methylethanolaminium phosphate(1-) + CTP + H+ <=> CDP-N-methylethanolamine + Diphosphate  (cytoplasm)
   Genes: AYS58_RS02690

147. Phosphoethanolamine Cytidyltransferase, EC 2.7.7.14
   CTP + O-phosphonatoethanaminium(1-) + H+ => CDP-ethanolamine(1-) + Diphosphate  (cytoplasm)
   Genes: AYS58_RS07185

148. Alkyl Acylglycerol Phosphoethanolamine Transferase
   1-alkyl 2-acylglycerol + CDP-ethanolamine(1-) + H+ => 1-alkyl 2-acylglycerol 3-phosphoethanolamine + CMP + H2O  (cytoplasm)
   Genes: WP_000967174.1 or AYS58_RS03335

Genes: WP_001198986.1, AYS58_RS01025, WP_000841247.1, AYS58_RS08020, WP_000967174.1, AYS58_RS03335, WP_000339218.1, AYS58_RS05775, AYS58_RS02910, AYS58_RS07870, AYS58_RS01505, AYS58_RS04500, WP_001279225.1, AYS58_RS01635, AYS58_RS00180, WP_000656947.1, AYS58_RS07185, WP_001877123.1, AYS58_RS07705, AYS58_RS01560, AYS58_RS04685, WP_000491881.1, AYS58_RS04010, AYS58_RS06870, WP_000688389.1, AYS58_RS00955, AYS58_RS02690, AYS58_RS05100, WP_000357122.1, AYS58_RS02705, WP_000866190.1, WP_000226206.1, AYS58_RS02435, WP_001122223.1